One subsystem of ModelinRefCondition_pre3a (SystemsBioinformatics/cbmpy), a genome-scale metabolic model of an organism or community that the file does not name: 17 reactions.
The model file names no subsystems; reactions are grouped by the subsystem or pathway that their identifiers have in BiGG, VMH, KEGG or MetaCyc, so a group may be only a fragment of its pathway.

- ATP + H2O + L-Glutamine + UTP -> ADP + 2 H+ + Phosphate + L-Glutamate + CTP in the cytosol. CTP synthase (glutamine) (EC 6.3.4.2), no gene assigned.
- L-Aspartate + Carbamoyl phosphate -> H+ + Phosphate + N-Carbamoyl-L-aspartate in the cytosol. aspartate carbamoyltransferase (EC 2.1.3.2), no gene assigned.
- H2O + (S)-Dihydroorotate <-> H+ + N-Carbamoyl-L-aspartate in the cytosol. dihydroorotase (EC 3.5.2.3), no gene assigned.
- (S)-2-[5-Amino-1-(5-phospho-D-ribosyl)imidazole-4-carboxamido]succinate <-> 5-Amino-1-(5-Phospho-D-ribosyl)imidazole-4-carboxamide + Fumarate in the cytosol. adenylosuccinate lyase (EC 4.3.2.2), no gene assigned.
- 5-Amino-1-(5-Phospho-D-ribosyl)imidazole-4-carboxamide + 10-Formyltetrahydrofolate <-> 5-Formamido-1-(5-phospho-D-ribosyl)imidazole-4-carboxamide + 5,6,7,8-Tetrahydrofolate in the cytosol. phosphoribosylaminoimidazolecarboxamide formyltransferase (EC 2.1.2.3), no gene assigned.
- H2O + IMP <-> 5-Formamido-1-(5-phospho-D-ribosyl)imidazole-4-carboxamide in the cytosol. IMP cyclohydrolase (EC 2.1.2.3, 3.5.4.10), no gene assigned.
- 10-Formyltetrahydrofolate + N1-(5-Phospho-D-ribosyl)glycinamide <-> H+ + 5,6,7,8-Tetrahydrofolate + N2-Formyl-N1-(5-phospho-D-ribosyl)glycinamide in the cytosol. phosphoribosylglycinamide formyltransferase (EC 2.1.2.2), no gene assigned.
- ATP + H2O + L-Glutamine + N2-Formyl-N1-(5-phospho-D-ribosyl)glycinamide -> ADP + H+ + Phosphate + L-Glutamate + 2-(Formamido)-N1-(5-phospho-D-ribosyl)acetamidine in the cytosol. phosphoribosylformylglycinamidine synthase (EC 6.3.5.3), no gene assigned.
- ATP + 2-(Formamido)-N1-(5-phospho-D-ribosyl)acetamidine -> ADP + 2 H+ + Phosphate + 5-amino-1-(5-phospho-D-ribosyl)imidazole in the cytosol. phosphoribosylaminoimidazole synthase (EC 6.3.3.1), no gene assigned.
- N6-(1,2-Dicarboxyethyl)-AMP <-> AMP + Fumarate in the cytosol. adenylsuccinate lyase (EC 4.3.2.2), no gene assigned.
- NAD+ + H2O + IMP -> H+ + NADH + Xanthosine 5'-phosphate in the cytosol. IMP dehydrogenase (EC 1.1.1.205), no gene assigned.
- ATP + Ammonium + Xanthosine 5'-phosphate -> 2 H+ + Diphosphate + AMP + GMP in the cytosol. GMP synthase (EC 6.3.5.2), no gene assigned.
- ATP + H2O + L-Glutamine + Xanthosine 5'-phosphate -> 2 H+ + Diphosphate + L-Glutamate + AMP + GMP in the cytosol. GMP synthase (EC 6.3.5.2), no gene assigned.
- GTP + L-Aspartate + IMP -> 2 H+ + Phosphate + N6-(1,2-Dicarboxyethyl)-AMP + GDP in the cytosol. adenylosuccinate synthase (EC 6.3.4.4), no gene assigned.
- H+ + Orotidine 5'-phosphate -> CO2 + UMP in the cytosol. orotidine-5'-phosphate decarboxylase (EC 4.1.1.23), no gene assigned.
- Diphosphate + Orotidine 5'-phosphate <-> 5-Phospho-alpha-D-ribose 1-diphosphate + Orotate in the cytosol. orotate phosphoribosyltransferase (EC 2.4.2.10), no gene assigned.
- H2O + L-Glutamine + 5-Phospho-alpha-D-ribose 1-diphosphate -> Diphosphate + L-Glutamate + 5-Phospho-beta-D-ribosylamine in the cytosol. glutamine phosphoribosyldiphosphate amidotransferase (EC 2.4.2.14), no gene assigned.

Subsystem: Purine and Pyrimidine Biosynthesis